A KEGG organism pathway
Organism: Corynebacterium urealyticum DSM 7109 (Prokaryotes > Bacteria > Actinomycetota > Corynebacterium)
Genes are placed on KEGG's reference pathway by orthology. The organism may not use every step.

Reactions
Nitrite => Nitric oxide. Nitric oxide + H2O + Ferricytochrome c <=> Nitrite + Ferrocytochrome c + H+ (R00783, EC 1.7.2.1). Catalysed by nitrite reductase (NO-forming): cu0227.
Nitrite => Nitric oxide. Nitric oxide + H2O + Oxidized azurin <=> Nitrite + Reduced azurin + H+ (R00785, EC 1.7.2.1). Catalysed by nitrite reductase (NO-forming): cu0227.

The pathway described above: Nitrogen cycle - Corynebacterium urealyticum DSM 7109
KEGG pathway cur01310
Class: Pathway map
